# Metabolic pathways - Vespula pensylvanica (western yellowjacket) (part 2 of 9)
KEGG pathway vps01100
Organism: Vespula pensylvanica (western yellowjacket) (Eukaryotes > Animals > Insects > Hymenoptera)
Genes are placed on KEGG's reference pathway by orthology. The organism may not use every step.

Pentose phosphate pathway (Pentose phosphate cycle) (module M00004, complete in this genome):
3) 6-Phospho-D-gluconate <=> D-Ribulose 5-phosphate. 6-Phospho-D-gluconate + NADP+ <=> D-Ribulose 5-phosphate + CO2 + NADPH + H+ (R01528, EC 1.1.1.44). Catalysed by 6-phosphogluconate dehydrogenase: Pgd (122627820). Alternatively: 6-Phospho-D-gluconate + NAD+ <=> D-Ribulose 5-phosphate + CO2 + NADH + H+ (R10221, EC 1.1.1.343). Catalysed by 6-phosphogluconate dehydrogenase: Pgd.
4) D-Ribulose 5-phosphate <=> D-Xylulose 5-phosphate (R01529, EC 5.1.3.1). Catalysed by ribulose-phosphate 3-epimerase: Rpe (122627231).
5) From the product of step 3: D-Ribulose 5-phosphate <=> D-Ribose 5-phosphate. D-Ribose 5-phosphate <=> D-Ribulose 5-phosphate (R01056, EC 5.3.1.6). Catalysed by ribose 5-phosphate isomerase A: Rpi (122637694).
6) D-Ribose 5-phosphate + D-Xylulose 5-phosphate <=> Sedoheptulose 7-phosphate + D-Glyceraldehyde 3-phosphate. Sedoheptulose 7-phosphate + D-Glyceraldehyde 3-phosphate <=> D-Ribose 5-phosphate + D-Xylulose 5-phosphate (R01641, EC 2.2.1.1). Catalysed by transketolase: 122629635.
7) Sedoheptulose 7-phosphate + D-Glyceraldehyde 3-phosphate <=> D-Erythrose 4-phosphate + D-Fructose 6-phosphate (R08575, EC 2.2.1.2). Catalysed by transaldolase: Taldo (122632542).
8) D-Erythrose 4-phosphate + D-Xylulose 5-phosphate <=> D-Fructose 6-phosphate + D-Glyceraldehyde 3-phosphate. D-Fructose 6-phosphate + D-Glyceraldehyde 3-phosphate <=> D-Erythrose 4-phosphate + D-Xylulose 5-phosphate (R01067, EC 2.2.1.1). Catalysed by transketolase: 122629635.
9) D-Fructose 6-phosphate <=> alpha-D-Glucose 6-phosphate. alpha-D-Glucose 6-phosphate <=> D-Fructose 6-phosphate (R13199, EC 5.3.1.9). Catalysed by glucose-6-phosphate isomerase: Pgi (122637117).
10) alpha-D-Glucose 6-phosphate <=> beta-D-Glucose 6-phosphate (R02739, EC 5.1.3.15, 5.3.1.9). Catalysed by glucose-6-phosphate 1-epimerase: 122632703; glucose-6-phosphate isomerase: Pgi.

Glycolysis (Embden-Meyerhof pathway), glucose => pyruvate (module M00001, complete in this genome):
1) alpha-D-Glucose <=> alpha-D-Glucose 6-phosphate. ATP + alpha-D-Glucose <=> ADP + alpha-D-Glucose 6-phosphate (R01786, EC 2.7.1.1). Catalysed by hexokinase: Hex-A (122627211), 122631726. Alternatively: alpha-D-Glucose + ADP <=> alpha-D-Glucose 6-phosphate + AMP (R09085, EC 2.7.1.147). Catalysed by ADP-dependent glucokinase: 122634118.
2) alpha-D-Glucose 6-phosphate <=> D-Fructose 6-phosphate. Reaction R13199 (Pgi), as in step 9 of module M00004.
3) D-Fructose 6-phosphate <=> D-Fructose 1,6-bisphosphate. ATP + D-Fructose 6-phosphate <=> ADP + D-Fructose 1,6-bisphosphate (R00756, EC 2.7.1.11). Catalysed by 6-phosphofructokinase 1: Pfk (122631001).
4) D-Fructose 1,6-bisphosphate <=> Glycerone phosphate + D-Glyceraldehyde 3-phosphate (R01068, EC 4.1.2.13). Catalysed by fructose-bisphosphate aldolase, class I: Ald1 (122630385), 122630696.
5) Glycerone phosphate <=> D-Glyceraldehyde 3-phosphate. D-Glyceraldehyde 3-phosphate <=> Glycerone phosphate (R01015, EC 5.3.1.1). Catalysed by triosephosphate isomerase (TIM): Tpi (122633565).
6) D-Glyceraldehyde 3-phosphate <=> 3-Phospho-D-glyceroyl phosphate. D-Glyceraldehyde 3-phosphate + Orthophosphate + NAD+ <=> 3-Phospho-D-glyceroyl phosphate + NADH + H+ (R01061, EC 1.2.1.12). Catalysed by glyceraldehyde 3-phosphate dehydrogenase (phosphorylating): 122630300, 122630301.
7) 3-Phospho-D-glyceroyl phosphate <=> 3-Phospho-D-glycerate. ATP + 3-Phospho-D-glycerate <=> ADP + 3-Phospho-D-glyceroyl phosphate (R01512, EC 2.7.2.3). Catalysed by phosphoglycerate kinase: Pgk (122637745).
8) 3-Phospho-D-glycerate <=> 2-Phospho-D-glycerate. 2-Phospho-D-glycerate <=> 3-Phospho-D-glycerate (R01518, EC 5.4.2.11). Catalysed by 2,3-bisphosphoglycerate-dependent phosphoglycerate mutase: Pglym78 (122635889).
9) 2-Phospho-D-glycerate <=> Phosphoenolpyruvate. 2-Phospho-D-glycerate <=> Phosphoenolpyruvate + H2O (R00658, EC 4.2.1.11). Catalysed by enolase 1/2/3: Eno (122632193), 122634091.
10) Phosphoenolpyruvate <=> Pyruvate. ATP + Pyruvate <=> ADP + Phosphoenolpyruvate (R00200, EC 2.7.1.40). Catalysed by pyruvate kinase: 122636414, 122636416.

De novo purine biosynthesis, PRPP + glutamine => IMP (module M00048, complete in this genome):
1) 5-Phospho-alpha-D-ribose 1-diphosphate + L-Glutamine <=> 5-Phosphoribosylamine. 5-Phosphoribosylamine + Diphosphate + L-Glutamate <=> L-Glutamine + 5-Phospho-alpha-D-ribose 1-diphosphate + H2O (R01072, EC 2.4.2.14). Catalysed by amidophosphoribosyltransferase: 122633237.
2) 5-Phosphoribosylamine <=> 5'-Phosphoribosylglycinamide. ATP + 5-Phosphoribosylamine + Glycine <=> ADP + Orthophosphate + 5'-Phosphoribosylglycinamide (R04144, EC 6.3.4.13). Catalysed by phosphoribosylamine--glycine ligase / phosphoribosylglycinamide formyltransferase / phosphoribosylformylglycinamidine cyclo-ligase: Gart (122628184).
3) 5'-Phosphoribosylglycinamide <=> 5'-Phosphoribosyl-N-formylglycinamide. 10-Formyltetrahydrofolate + 5'-Phosphoribosylglycinamide <=> Tetrahydrofolate + 5'-Phosphoribosyl-N-formylglycinamide (R04325, EC 2.1.2.2). Catalysed by phosphoribosylamine--glycine ligase / phosphoribosylglycinamide formyltransferase / phosphoribosylformylglycinamidine cyclo-ligase: Gart.
4) 5'-Phosphoribosyl-N-formylglycinamide <=> 2-(Formamido)-N1-(5'-phosphoribosyl)acetamidine. ATP + 5'-Phosphoribosyl-N-formylglycinamide + L-Glutamine + H2O <=> ADP + Orthophosphate + 2-(Formamido)-N1-(5'-phosphoribosyl)acetamidine + L-Glutamate (R04463, EC 6.3.5.3). Catalysed by phosphoribosylformylglycinamidine synthase: Pfas (122635641).
5) 2-(Formamido)-N1-(5'-phosphoribosyl)acetamidine <=> Aminoimidazole ribotide. ATP + 2-(Formamido)-N1-(5'-phosphoribosyl)acetamidine <=> ADP + Orthophosphate + Aminoimidazole ribotide (R04208, EC 6.3.3.1). Catalysed by phosphoribosylamine--glycine ligase / phosphoribosylglycinamide formyltransferase / phosphoribosylformylglycinamidine cyclo-ligase: Gart.
6) Aminoimidazole ribotide <=> 5-Carboxyamino-1-(5-phospho-D-ribosyl)imidazole. Reaction R07404. No gene is listed for this step.
7) 5-Carboxyamino-1-(5-phospho-D-ribosyl)imidazole <=> 1-(5-Phospho-D-ribosyl)-5-amino-4-imidazolecarboxylate. Reaction R07405. No gene is listed for this step.
  Alternative to steps 6-7: Aminoimidazole ribotide <=> 1-(5-Phospho-D-ribosyl)-5-amino-4-imidazolecarboxylate. 1-(5-Phospho-D-ribosyl)-5-amino-4-imidazolecarboxylate <=> Aminoimidazole ribotide + CO2 (R04209, EC 4.1.1.21). Catalysed by phosphoribosylaminoimidazole carboxylase / phosphoribosylaminoimidazole-succinocarboxamide synthase: Paics (122633239).
8) 1-(5-Phospho-D-ribosyl)-5-amino-4-imidazolecarboxylate <=> 1-(5'-Phosphoribosyl)-5-amino-4-(N-succinocarboxamide)-imidazole. ATP + 1-(5-Phospho-D-ribosyl)-5-amino-4-imidazolecarboxylate + L-Aspartate <=> ADP + Orthophosphate + 1-(5'-Phosphoribosyl)-5-amino-4-(N-succinocarboxamide)-imidazole (R04591, EC 6.3.2.6). Catalysed by phosphoribosylaminoimidazole carboxylase / phosphoribosylaminoimidazole-succinocarboxamide synthase: Paics.
9) 1-(5'-Phosphoribosyl)-5-amino-4-(N-succinocarboxamide)-imidazole <=> 1-(5'-Phosphoribosyl)-5-amino-4-imidazolecarboxamide. 1-(5'-Phosphoribosyl)-5-amino-4-(N-succinocarboxamide)-imidazole <=> Fumarate + 1-(5'-Phosphoribosyl)-5-amino-4-imidazolecarboxamide (R04559, EC 4.3.2.2). Catalysed by adenylosuccinate lyase: Adsl (122628540).
10) 1-(5'-Phosphoribosyl)-5-amino-4-imidazolecarboxamide <=> 1-(5'-Phosphoribosyl)-5-formamido-4-imidazolecarboxamide. 10-Formyltetrahydrofolate + 1-(5'-Phosphoribosyl)-5-amino-4-imidazolecarboxamide <=> Tetrahydrofolate + 1-(5'-Phosphoribosyl)-5-formamido-4-imidazolecarboxamide (R04560, EC 2.1.2.3). Catalysed by phosphoribosylaminoimidazolecarboxamide formyltransferase / IMP cyclohydrolase: 122631598.
11) 1-(5'-Phosphoribosyl)-5-formamido-4-imidazolecarboxamide <=> IMP. IMP + H2O <=> 1-(5'-Phosphoribosyl)-5-formamido-4-imidazolecarboxamide (R01127, EC 3.5.4.10). Catalysed by phosphoribosylaminoimidazolecarboxamide formyltransferase / IMP cyclohydrolase: 122631598.

Leucine degradation, leucine => acetoacetate + acetyl-CoA (module M00036, complete in this genome):
1) L-Leucine <=> 4-Methyl-2-oxopentanoate. L-Leucine + 2-Oxoglutarate <=> 4-Methyl-2-oxopentanoate + L-Glutamate (R01090, EC 2.6.1.42). Catalysed by branched-chain amino acid aminotransferase: Bcat (122635969).
2) 4-Methyl-2-oxopentanoate + Enzyme N6-(lipoyl)lysine => [Dihydrolipoyllysine-residue (2-methylpropanoyl)transferase] S-(3-methylbutanoyl)dihydrolipoyllysine. 4-Methyl-2-oxopentanoate + Thiamin diphosphate <=> 3-Methyl-1-hydroxybutyl-ThPP + CO2 (R07601, EC 1.2.4.4). Catalysed by 2-oxoisovalerate dehydrogenase E1 component subunit alpha: BckdhA (122637525); 2-oxoisovalerate dehydrogenase E1 component subunit beta: BckdhB (122634738). Then: 3-Methyl-1-hydroxybutyl-ThPP + Enzyme N6-(lipoyl)lysine <=> [Dihydrolipoyllysine-residue (2-methylpropanoyl)transferase] S-(3-methylbutanoyl)dihydrolipoyllysine + Thiamin diphosphate (R07602, EC 1.2.4.4). Catalysed by 2-oxoisovalerate dehydrogenase E1 component subunit alpha: BckdhA; 2-oxoisovalerate dehydrogenase E1 component subunit beta: BckdhB.
3) [Dihydrolipoyllysine-residue (2-methylpropanoyl)transferase] S-(3-methylbutanoyl)dihydrolipoyllysine <=> 3-Methylbutanoyl-CoA + Enzyme N6-(dihydrolipoyl)lysine. 3-Methylbutanoyl-CoA + Enzyme N6-(dihydrolipoyl)lysine <=> CoA + [Dihydrolipoyllysine-residue (2-methylpropanoyl)transferase] S-(3-methylbutanoyl)dihydrolipoyllysine (R04097, EC 2.3.1.168). Catalysed by 2-oxoisovalerate dehydrogenase E2 component (dihydrolipoyl transacylase): Dbct (122631531).
4) Enzyme N6-(dihydrolipoyl)lysine <=> Enzyme N6-(lipoyl)lysine. Reaction R07618 (122635787), as in step 6 of module M00009.
5) From the product of step 3: 3-Methylbutanoyl-CoA <=> 3-Methylcrotonyl-CoA. 3-Methylbutanoyl-CoA + FAD <=> 3-Methylcrotonyl-CoA + FADH2 (R04095, EC 1.3.8.4, 1.3.8.7). Catalysed by acyl-CoA dehydrogenase: Mcad; isovaleryl-CoA dehydrogenase: 122629432.
6) 3-Methylcrotonyl-CoA <=> 3-Methylglutaconyl-CoA. ATP + 3-Methylcrotonyl-CoA + HCO3- <=> ADP + Orthophosphate + 3-Methylglutaconyl-CoA (R04138, EC 6.4.1.4). Catalysed by 3-methylcrotonyl-CoA carboxylase alpha subunit: Mccc1 (122635932); 3-methylcrotonyl-CoA carboxylase beta subunit: Mccc2 (122632458).
7) 3-Methylglutaconyl-CoA <=> (S)-3-Hydroxy-3-methylglutaryl-CoA. (S)-3-Hydroxy-3-methylglutaryl-CoA <=> 3-Methylglutaconyl-CoA + H2O (R02085, EC 4.2.1.18). Catalysed by methylglutaconyl-CoA hydratase: 122634841.
8) (S)-3-Hydroxy-3-methylglutaryl-CoA <=> Acetoacetate. (S)-3-Hydroxy-3-methylglutaryl-CoA <=> Acetyl-CoA + Acetoacetate (R01360, EC 4.1.3.4). Catalysed by hydroxymethylglutaryl-CoA lyase: Hmgcl (122636902).

Gluconeogenesis, oxaloacetate => fructose-6P (module M00003, complete in this genome):
1) Oxaloacetate <=> Phosphoenolpyruvate. GTP + Oxaloacetate <=> GDP + Phosphoenolpyruvate + CO2 (R00431, EC 4.1.1.32). Catalysed by phosphoenolpyruvate carboxykinase (GTP): 122626873. Alternatively: ITP + Oxaloacetate <=> IDP + Phosphoenolpyruvate + CO2 (R00726, EC 4.1.1.32). Catalysed by phosphoenolpyruvate carboxykinase (GTP): 122626873.
2) Phosphoenolpyruvate <=> 2-Phospho-D-glycerate. Reaction R00658 (Eno, 122634091), as in step 9 of module M00001.
3) 2-Phospho-D-glycerate <=> 3-Phospho-D-glycerate. Reaction R01518 (Pglym78), as in step 8 of module M00001.
4) 3-Phospho-D-glycerate <=> 3-Phospho-D-glyceroyl phosphate. Reaction R01512 (Pgk), as in step 7 of module M00001.
5) 3-Phospho-D-glyceroyl phosphate <=> D-Glyceraldehyde 3-phosphate. Reaction R01061 (122630300, 122630301), as in step 6 of module M00001.
6) D-Glyceraldehyde 3-phosphate <=> Glycerone phosphate. Reaction R01015 (Tpi), as in step 5 of module M00001.
7) Glycerone phosphate + D-Glyceraldehyde 3-phosphate <=> D-Fructose 1,6-bisphosphate. Reaction R01068 (Ald1, 122630696), as in step 4 of module M00001.
8) D-Fructose 1,6-bisphosphate <=> D-Fructose 6-phosphate. D-Fructose 1,6-bisphosphate + H2O <=> D-Fructose 6-phosphate + Orthophosphate (R00762, EC 3.1.3.11). Catalysed by fructose-1,6-bisphosphatase I: fbp (122626861).

Glucuronate pathway (uronate pathway) (module M00014, complete in this genome):
1) UDP-glucose <=> UDP-glucuronate. UDP-glucose + H2O + 2 NAD+ <=> UDP-glucuronate + 2 NADH + 2 H+ (R00286, EC 1.1.1.22). Catalysed by UDPglucose 6-dehydrogenase: sgl (122629841).
2) UDP-glucuronate <=> beta-D-Glucuronoside. UDP-glucuronate + ROH <=> UDP + beta-D-Glucuronoside (R01383, EC 2.4.1.17). Catalysed by glucuronosyltransferase: 122629096, 122630085, 122630413, 122631159, 122631201, 122632946, 122636063, 122636064, 122636065.
3) beta-D-Glucuronoside <=> D-Glucuronate. H2O + beta-D-Glucuronoside <=> D-Glucuronate + Alcohol (R01478, EC 3.2.1.31). Catalysed by beta-glucuronidase: 122636974.
4) D-Glucuronate <=> L-Gulonate. L-Gulonate + NADP+ <=> D-Glucuronate + NADPH + H+ (R01481, EC 1.1.1.2). Catalysed by alcohol dehydrogenase (NADP+): 122630209, 122630540.
5) L-Gulonate <=> 3-Dehydro-L-gulonate. L-Gulonate + NAD+ <=> 3-Dehydro-L-gulonate + NADH + H+ (R02640, EC 1.1.1.45). Catalysed by L-gulonate 3-dehydrogenase: Had1 (122628397).
6) 3-Dehydro-L-gulonate <=> L-Xylulose. 3-Dehydro-L-gulonate <=> L-Xylulose + CO2 (R01905, EC 4.1.1.34). Catalysed by dehydro-L-gulonate decarboxylase: 122632543.
7) L-Xylulose <=> Xylitol. Xylitol + NADP+ <=> L-Xylulose + NADPH + H+ (R01904, EC 1.1.1.10). Catalysed by L-xylulose reductase: 122629297.
8) Xylitol <=> D-Xylulose. Xylitol + NAD+ <=> D-Xylulose + NADH + H+ (R01896, EC 1.1.1.14). Catalysed by L-iditol 2-dehydrogenase: 122627654.
9) D-Xylulose <=> D-Xylulose 5-phosphate. ATP + D-Xylulose <=> ADP + D-Xylulose 5-phosphate (R01639, EC 2.7.1.17). Catalysed by xylulokinase: 122631972.

Adenine ribonucleotide degradation, AMP => Urate (module M00958, complete in this genome):
1) AMP <=> IMP. AMP + H2O <=> IMP + Ammonia (R00181, EC 3.5.4.6). Catalysed by AMP deaminase: AMPdeam (122636091).
2) IMP <=> Inosine. IMP + H2O <=> Inosine + Orthophosphate (R01126, EC 3.1.3.5). Catalysed by 5'-nucleotidase: Nt5b (122627975); 5'-nucleotidase: 122634006.
3) From the substrate of step 1: AMP <=> Adenosine. AMP + H2O <=> Adenosine + Orthophosphate (R00183, EC 3.1.3.5). Catalysed by 5'-nucleotidase: Nt5b; 5'-nucleotidase: 122634006.
4) Adenosine <=> Inosine. Adenosine + H2O <=> Inosine + Ammonia (R01560, EC 3.5.4.4). Catalysed by adenosine deaminase CECR1: 122637230.
5) Inosine <=> Hypoxanthine. Inosine + Orthophosphate <=> Hypoxanthine + alpha-D-Ribose 1-phosphate (R01863, EC 2.4.2.1). Catalysed by purine-nucleoside phosphorylase: 122633725.
6) Hypoxanthine <=> Xanthine. Hypoxanthine + NAD+ + H2O <=> Xanthine + NADH + H+ (R01768, EC 1.17.1.4). Catalysed by xanthine dehydrogenase/oxidase: 122630437, ry (122634010). Alternatively: Hypoxanthine + Oxygen + H2O <=> Xanthine + Hydrogen peroxide (R01769, EC 1.17.3.2). Catalysed by xanthine dehydrogenase/oxidase: 122630437, ry.
7) Xanthine <=> Urate. Xanthine + NAD+ + H2O <=> Urate + NADH + H+ (R02103, EC 1.17.1.4). Catalysed by xanthine dehydrogenase/oxidase: 122630437, ry. Alternatively: Xanthine + H2O + Oxygen <=> Urate + Hydrogen peroxide (R02107, EC 1.17.3.2). Catalysed by xanthine dehydrogenase/oxidase: 122630437, ry.

Deoxyribonucleotide biosynthesis, ADP/GDP/CDP/UDP => dATP/dGTP/dCTP/dUTP (module M00053, complete in this genome):
1) ADP <=> dADP. dADP + Thioredoxin disulfide + H2O <=> Thioredoxin + ADP (R02017, EC 1.17.4.1). Catalysed by ribonucleoside-diphosphate reductase subunit M1: RnrL (122632917), 122634910; ribonucleoside-diphosphate reductase subunit M2: RnrS (122633772).
2) dADP <=> dATP. ATP + dADP <=> ADP + dATP (R01137, EC 2.7.4.6). Catalysed by nucleoside-diphosphate kinase: awd (122630880), 122631572, nmdyn-D7 (122631632).
3) New starting compound: GDP <=> dGDP. dGDP + Thioredoxin disulfide + H2O <=> GDP + Thioredoxin (R02019, EC 1.17.4.1). Catalysed by ribonucleoside-diphosphate reductase subunit M1: RnrL, 122634910; ribonucleoside-diphosphate reductase subunit M2: RnrS.
4) dGDP <=> dGTP. ATP + dGDP <=> ADP + dGTP (R01857, EC 2.7.4.6). Catalysed by nucleoside-diphosphate kinase: awd, 122631572, nmdyn-D7.
5) New starting compound: CDP <=> dCDP. dCDP + Thioredoxin disulfide + H2O <=> Thioredoxin + CDP (R02024, EC 1.17.4.1). Catalysed by ribonucleoside-diphosphate reductase subunit M1: RnrL, 122634910; ribonucleoside-diphosphate reductase subunit M2: RnrS.
6) dCDP <=> dCTP. ATP + dCDP <=> ADP + dCTP (R02326, EC 2.7.4.6). Catalysed by nucleoside-diphosphate kinase: awd, 122631572, nmdyn-D7.
7) New starting compound: UDP <=> dUDP. dUDP + Thioredoxin disulfide + H2O <=> Thioredoxin + UDP (R02018, EC 1.17.4.1). Catalysed by ribonucleoside-diphosphate reductase subunit M1: RnrL, 122634910; ribonucleoside-diphosphate reductase subunit M2: RnrS.
8) dUDP <=> dUTP. ATP + dUDP <=> ADP + dUTP (R02331, EC 2.7.4.6). Catalysed by nucleoside-diphosphate kinase: awd, 122631572, nmdyn-D7.

beta-Oxidation, peroxisome, VLCFA (module M00861, complete in this genome):
1) (6Z,9Z,12Z,15Z,18Z,21Z)-Tetracosahexaenoyl-CoA => (2E,6Z,9Z,12Z,15Z,18Z,21Z)-Tetracosaheptaenoyl-CoA. (6Z,9Z,12Z,15Z,18Z,21Z)-Tetracosahexaenoyl-CoA + Oxygen <=> (2E,6Z,9Z,12Z,15Z,18Z,21Z)-Tetracosaheptaenoyl-CoA + Hydrogen peroxide (R07934, EC 1.3.3.6). Catalysed by acyl-CoA oxidase: 122628829, 122633757.
2) (2E,6Z,9Z,12Z,15Z,18Z,21Z)-Tetracosaheptaenoyl-CoA => (3R,6Z,9Z,12Z,15Z,18Z,21Z)-3-Hydroxytetracosahexaenoyl-CoA. (3R,6Z,9Z,12Z,15Z,18Z,21Z)-3-Hydroxytetracosahexaenoyl-CoA <=> (2E,6Z,9Z,12Z,15Z,18Z,21Z)-Tetracosaheptaenoyl-CoA + H2O (R07935, EC 4.2.1.119). Catalysed by (3R)-3-hydroxyacyl-CoA dehydrogenase / 3a,7a,12a-trihydroxy-5b-cholest-24-enoyl-CoA hydratase / enoyl-CoA hydratase 2: Mfe2 (122631462).
3) (3R,6Z,9Z,12Z,15Z,18Z,21Z)-3-Hydroxytetracosahexaenoyl-CoA => (6Z,9Z,12Z,15Z,18Z,21Z)-3-Oxotetracosahexaenoyl-CoA. (3R,6Z,9Z,12Z,15Z,18Z,21Z)-3-Hydroxytetracosahexaenoyl-CoA + NAD+ <=> (6Z,9Z,12Z,15Z,18Z,21Z)-3-Oxotetracosahexaenoyl-CoA + NADH + H+ (R07936, EC 1.1.1.-). Catalysed by (3R)-3-hydroxyacyl-CoA dehydrogenase / 3a,7a,12a-trihydroxy-5b-cholest-24-enoyl-CoA hydratase / enoyl-CoA hydratase 2: Mfe2.
4) (6Z,9Z,12Z,15Z,18Z,21Z)-3-Oxotetracosahexaenoyl-CoA => (4Z,7Z,10Z,13Z,16Z,19Z)-Docosahexaenoyl-CoA. (4Z,7Z,10Z,13Z,16Z,19Z)-Docosahexaenoyl-CoA + Acetyl-CoA <=> CoA + (6Z,9Z,12Z,15Z,18Z,21Z)-3-Oxotetracosahexaenoyl-CoA (R07937, EC 2.3.1.176). Catalysed by sterol carrier protein 2: ScpX (122631210).
5) New starting compound: (6Z,9Z,12Z,15Z,18Z)-Tetracosapentaenoyl-CoA => (2E,6Z,9Z,12Z,15Z,18Z)-Tetracosahexaenoyl-CoA. (6Z,9Z,12Z,15Z,18Z)-Tetracosapentaenoyl-CoA + Oxygen <=> (2E,6Z,9Z,12Z,15Z,18Z)-Tetracosahexaenoyl-CoA + Hydrogen peroxide (R07950, EC 1.3.3.6). Catalysed by acyl-CoA oxidase: 122628829, 122633757.
6) (2E,6Z,9Z,12Z,15Z,18Z)-Tetracosahexaenoyl-CoA => (3R,6Z,9Z,12Z,15Z,18Z)-3-Hydroxytetracosapentaenoyl-CoA. (3R,6Z,9Z,12Z,15Z,18Z)-3-Hydroxytetracosapentaenoyl-CoA <=> (2E,6Z,9Z,12Z,15Z,18Z)-Tetracosahexaenoyl-CoA + H2O (R07951, EC 4.2.1.119). Catalysed by (3R)-3-hydroxyacyl-CoA dehydrogenase / 3a,7a,12a-trihydroxy-5b-cholest-24-enoyl-CoA hydratase / enoyl-CoA hydratase 2: Mfe2.
7) (3R,6Z,9Z,12Z,15Z,18Z)-3-Hydroxytetracosapentaenoyl-CoA => (6Z,9Z,12Z,15Z,18Z)-3-Oxotetracosapentaenoyl-CoA. (3R,6Z,9Z,12Z,15Z,18Z)-3-Hydroxytetracosapentaenoyl-CoA + NAD+ <=> (6Z,9Z,12Z,15Z,18Z)-3-Oxotetracosapentaenoyl-CoA + NADH + H+ (R07952, EC 1.1.1.-). Catalysed by (3R)-3-hydroxyacyl-CoA dehydrogenase / 3a,7a,12a-trihydroxy-5b-cholest-24-enoyl-CoA hydratase / enoyl-CoA hydratase 2: Mfe2.
8) (6Z,9Z,12Z,15Z,18Z)-3-Oxotetracosapentaenoyl-CoA => (4Z,7Z,10Z,13Z,16Z)-Docosapentaenoyl-CoA. (4Z,7Z,10Z,13Z,16Z)-Docosapentaenoyl-CoA + Acetyl-CoA <=> CoA + (6Z,9Z,12Z,15Z,18Z)-3-Oxotetracosapentaenoyl-CoA (R07953, EC 2.3.1.176). Catalysed by sterol carrier protein 2: ScpX.

Heme biosynthesis, animals and fungi, glycine => heme (module M00868, complete in this genome):
1) Glycine <=> 5-Aminolevulinate. Succinyl-CoA + Glycine <=> 5-Aminolevulinate + CoA + CO2 (R00830, EC 2.3.1.37). Catalysed by 5-aminolevulinate synthase: Alas (122629851).
2) 5-Aminolevulinate <=> Porphobilinogen. 2 5-Aminolevulinate <=> Porphobilinogen + 2 H2O (R00036, EC 4.2.1.24). Catalysed by porphobilinogen synthase: Pbgs (122635353).
3) Porphobilinogen <=> Hydroxymethylbilane. 4 Porphobilinogen + H2O <=> Hydroxymethylbilane + 4 Ammonia (R00084, EC 2.5.1.61). Catalysed by hydroxymethylbilane synthase: l(3)02640 (122632631).
4) Hydroxymethylbilane <=> Uroporphyrinogen III. Hydroxymethylbilane <=> Uroporphyrinogen III + H2O (R03165, EC 4.2.1.75). Catalysed by uroporphyrinogen-III synthase: Uros1 (122631059).
5) Uroporphyrinogen III <=> Coproporphyrinogen III. Uroporphyrinogen III <=> Coproporphyrinogen III + 4 CO2 (R03197, EC 4.1.1.37). Catalysed by uroporphyrinogen decarboxylase: Urod (122628288).
6) Coproporphyrinogen III <=> Protoporphyrinogen IX. Coproporphyrinogen III + Oxygen <=> Protoporphyrinogen IX + 2 CO2 + 2 H2O (R03220, EC 1.3.3.3). Catalysed by coproporphyrinogen III oxidase: Coprox (122637750).
7) Protoporphyrinogen IX <=> Protoporphyrin. Protoporphyrinogen IX + 3 Oxygen <=> Protoporphyrin + 3 Hydrogen peroxide (R03222, EC 1.3.3.4). Catalysed by protoporphyrinogen/coproporphyrinogen III oxidase: Ppox (122627225).
8) Protoporphyrin <=> Heme. Protoporphyrin + Fe2+ <=> Heme + 2 H+ (R00310, EC 4.98.1.1). Catalysed by protoporphyrin/coproporphyrin ferrochelatase: FeCH (122629272).

Ubiquinone biosynthesis, eukaryotes, 4-hydroxybenzoate + polyprenyl-PP => ubiquinone (module M00128, complete in this genome):
1) 4-Hydroxybenzoate + all-trans-Polyprenyl diphosphate <=> 4-Hydroxy-3-polyprenylbenzoate. all-trans-Polyprenyl diphosphate + 4-Hydroxybenzoate <=> 4-Hydroxy-3-polyprenylbenzoate + Diphosphate (R05000, EC 2.5.1.39). Catalysed by 4-hydroxybenzoate polyprenyltransferase: Coq2 (122632275).
2) 4-Hydroxy-3-polyprenylbenzoate <=> 3,4-Dihydroxy-5-polyprenylbenzoate. 4-Hydroxy-3-polyprenylbenzoate + 2 Reduced [2Fe-2S] ferredoxin + Oxygen + 2 H+ <=> 3,4-Dihydroxy-5-polyprenylbenzoate + 2 Oxidized [2Fe-2S] ferredoxin + H2O (R08770, EC 1.14.15.45). Catalysed by 4-hydroxy-3-polyprenylbenzoate 5-hydroxylase / 2-methoxy-6-polyprenylphenol 4-hydroxylase: Coq6 (122630539).
3) 3,4-Dihydroxy-5-polyprenylbenzoate <=> 3-Methoxy-4-hydroxy-5-polyprenylbenzoate. 3,4-Dihydroxy-5-polyprenylbenzoate + S-Adenosyl-L-methionine <=> 3-Methoxy-4-hydroxy-5-polyprenylbenzoate + S-Adenosyl-L-homocysteine (R08771, EC 2.1.1.114). Catalysed by polyprenyldihydroxybenzoate methyltransferase / 3-demethylubiquinol 3-O-methyltransferase: Coq3 (122630471).
4) 3-Methoxy-4-hydroxy-5-polyprenylbenzoate <=> 2-Polyprenyl-6-methoxyphenol. 3-Methoxy-4-hydroxy-5-polyprenylbenzoate <=> 2-Polyprenyl-6-methoxyphenol + CO2 (R08772, EC 4.1.1.130). Catalysed by 4-hydroxy-3-methoxy-5-polyprenylbenzoate decarboxylase: 122631949.
5) 2-Polyprenyl-6-methoxyphenol <=> 2-Methoxy-6-all-trans-polyprenyl-1,4-benzoquinol. 2-Polyprenyl-6-methoxyphenol + 2 Reduced [2Fe-2S] ferredoxin + Oxygen + 2 H+ <=> 2-Methoxy-6-all-trans-polyprenyl-1,4-benzoquinol + 2 Oxidized [2Fe-2S] ferredoxin + H2O (R13426, EC 1.14.15.46). Catalysed by 4-hydroxy-3-polyprenylbenzoate 5-hydroxylase / 2-methoxy-6-polyprenylphenol 4-hydroxylase: Coq6.
6) 2-Methoxy-6-all-trans-polyprenyl-1,4-benzoquinol <=> 5-Methoxy-2-methyl-3-(all-trans-polyprenyl)benzene-1,4-diol. S-Adenosyl-L-methionine + 2-Methoxy-6-all-trans-polyprenyl-1,4-benzoquinol <=> S-Adenosyl-L-homocysteine + 5-Methoxy-2-methyl-3-(all-trans-polyprenyl)benzene-1,4-diol (R09737, EC 2.1.1.201). Catalysed by 2-methoxy-6-polyprenyl-1,4-benzoquinol methylase: Coq5 (122628326).
7) 5-Methoxy-2-methyl-3-(all-trans-polyprenyl)benzene-1,4-diol => 2-Polyprenyl-3-methyl-6-methoxy-1,4-benzoquinone. Reaction R13456. No gene is listed for this step.
8) 2-Polyprenyl-3-methyl-6-methoxy-1,4-benzoquinone <=> 2-Polyprenyl-3-methyl-5-hydroxy-6-methoxy-1,4-benzoquinone. 2-Polyprenyl-3-methyl-6-methoxy-1,4-benzoquinone + NADH + Oxygen <=> 2-Polyprenyl-3-methyl-5-hydroxy-6-methoxy-1,4-benzoquinone + NAD+ + H2O (R13408, EC 1.14.13.253). Catalysed by 3-demethoxyubiquinone 3-hydroxylase (NADH): Coq7 (122631247).
9) 2-Polyprenyl-3-methyl-5-hydroxy-6-methoxy-1,4-benzoquinone <=> Ubiquinone. 2-Polyprenyl-3-methyl-5-hydroxy-6-methoxy-1,4-benzoquinone + S-Adenosyl-L-methionine <=> Ubiquinone + S-Adenosyl-L-homocysteine (R08781, EC 2.1.1.64). Catalysed by polyprenyldihydroxybenzoate methyltransferase / 3-demethylubiquinol 3-O-methyltransferase: Coq3.

Malonate semialdehyde pathway, propanoyl-CoA => acetyl-CoA (module M00013, complete in this genome):
1) Propanoyl-CoA <=> Propenoyl-CoA. Electron-transferring flavoprotein + Propanoyl-CoA <=> Reduced electron-transferring flavoprotein + Propenoyl-CoA (R04432, EC 1.3.8.1). Catalysed by butyryl-CoA dehydrogenase: Arc42. Alternatively: Propanoyl-CoA + Oxygen <=> Propenoyl-CoA + Hydrogen peroxide (R12356, EC 1.3.3.6). Catalysed by acyl-CoA oxidase: 122628829, 122633757.
2) Propenoyl-CoA <=> 3-Hydroxypropionyl-CoA. 3-Hydroxypropionyl-CoA <=> Propenoyl-CoA + H2O (R03045, EC 4.2.1.17). Catalysed by enoyl-CoA hydratase: Echs1; enoyl-CoA hydratase / long-chain 3-hydroxyacyl-CoA dehydrogenase: Mtpalpha.
3) 3-Hydroxypropionyl-CoA <=> 3-Hydroxypropanoate. 3-Hydroxypropanoate + CoA <=> 3-Hydroxypropionyl-CoA + H2O (R03158, EC 3.1.2.4). Catalysed by 3-hydroxyisobutyryl-CoA hydrolase: 122629814, Hibch (122633916).
4) 3-Hydroxypropanoate <=> 3-Oxopropanoate. 3-Hydroxypropanoate + NAD+ <=> 3-Oxopropanoate + NADH + H+ (R01608, EC 1.1.1.59). Catalysed by 3-hydroxyisobutyrate/3-hydroxypropionate dehydrogenase: 122627738.
5) 3-Oxopropanoate <=> Acetyl-CoA. 3-Oxopropanoate + CoA + NAD+ <=> Acetyl-CoA + CO2 + NADH + H+ (R00705, EC 1.2.1.18, 1.2.1.27). Catalysed by malonate-semialdehyde dehydrogenase (acetylating) / methylmalonate-semialdehyde dehydrogenase: 122632012. Alternatively: 3-Oxopropanoate + CoA + NADP+ <=> Acetyl-CoA + CO2 + NADPH + H+ (R00706, EC 1.2.1.18). Catalysed by malonate-semialdehyde dehydrogenase (acetylating) / methylmalonate-semialdehyde dehydrogenase: 122632012.

C5 isoprenoid biosynthesis, mevalonate pathway (module M00095, complete in this genome):
1) Acetyl-CoA <=> Acetoacetyl-CoA. Reaction R00238 (Acat1, Acat2, yip2, Mtpbeta), as in step 28 of module M00087.
2) Acetoacetyl-CoA + Acetyl-CoA <=> (S)-3-Hydroxy-3-methylglutaryl-CoA. (S)-3-Hydroxy-3-methylglutaryl-CoA + CoA <=> Acetyl-CoA + H2O + Acetoacetyl-CoA (R01978, EC 2.3.3.10). Catalysed by hydroxymethylglutaryl-CoA synthase: Hmgs (122627679).
3) (S)-3-Hydroxy-3-methylglutaryl-CoA <=> (R)-Mevalonate. (R)-Mevalonate + CoA + 2 NADP+ <=> (S)-3-Hydroxy-3-methylglutaryl-CoA + 2 NADPH + 2 H+ (R02082, EC 1.1.1.34). Catalysed by hydroxymethylglutaryl-CoA reductase (NADPH): Hmgcr (122637486).
4) (R)-Mevalonate <=> (R)-5-Phosphomevalonate. ATP + (R)-Mevalonate <=> ADP + (R)-5-Phosphomevalonate (R02245, EC 2.7.1.36). Catalysed by mevalonate kinase: gny (122627191).
5) (R)-5-Phosphomevalonate <=> (R)-5-Diphosphomevalonate. ATP + (R)-5-Phosphomevalonate <=> ADP + (R)-5-Diphosphomevalonate (R03245, EC 2.7.4.2). Catalysed by phosphomevalonate kinase: Pmvk (122627512).
6) (R)-5-Diphosphomevalonate <=> Isopentenyl diphosphate. ATP + (R)-5-Diphosphomevalonate <=> ADP + Orthophosphate + Isopentenyl diphosphate + CO2 (R01121, EC 4.1.1.33). Catalysed by diphosphomevalonate decarboxylase: Mvd (122627673).
7) Isopentenyl diphosphate <=> Dimethylallyl diphosphate (R01123, EC 5.3.3.2). Catalysed by isopentenyl-diphosphate Delta-isomerase: Idi (122632471).

Juvenile hormone biosynthesis, insects, farnesyl-PP => juvenile hormone III (module M01047, complete in this genome):
1) trans,trans-Farnesyl diphosphate <=> (2E,6E)-Farnesol. trans,trans-Farnesyl diphosphate + 2 H2O <=> (2E,6E)-Farnesol + 2 Orthophosphate (R08144, EC 3.1.3.-). Catalysed by farnesyl diphosphate phosphatase: 122632033.
2) (2E,6E)-Farnesol <=> 2-trans,6-trans-Farnesal. (2E,6E)-Farnesol + NADP+ <=> 2-trans,6-trans-Farnesal + NADPH + H+ (R03264, EC 1.1.1.216). Catalysed by NADP+-dependent farnesol dehydrogenase: 122630611, 122632333, 122632334, 122632335, 122632336.
3) 2-trans,6-trans-Farnesal <=> Farnesoic acid. 2-trans,6-trans-Farnesal + NAD+ + H2O <=> Farnesoic acid + NADH + H+ (R08146, EC 1.2.1.3). Catalysed by aldehyde dehydrogenase (NAD+): 122628916, Aldh (122634563).
4) Farnesoic acid <=> Methyl farnesoate. Farnesoic acid + S-Adenosyl-L-methionine <=> Methyl farnesoate + S-Adenosyl-L-homocysteine (R08147, EC 2.1.1.325). Catalysed by juvenile hormone-III synthase: jhamt (122634682).
5) Methyl farnesoate <=> Juvenile hormone III. Methyl farnesoate + [Reduced NADPH---hemoprotein reductase] + Oxygen <=> Juvenile hormone III + [Oxidized NADPH---hemoprotein reductase] + H2O (R08148, EC 1.14.14.127). Catalysed by methyl farnesoate epoxidase / farnesoate epoxidase: 122628798, 122635796.
6) From the product of step 3: Farnesoic acid <=> Juvenile hormone III acid. Farnesoic acid + [Reduced NADPH---hemoprotein reductase] + Oxygen <=> Juvenile hormone III acid + [Oxidized NADPH---hemoprotein reductase] + H2O (R10925, EC 1.14.14.128). Catalysed by methyl farnesoate epoxidase / farnesoate epoxidase: 122628798, 122635796.
7) Juvenile hormone III acid <=> Juvenile hormone III. Juvenile hormone III acid + S-Adenosyl-L-methionine <=> Juvenile hormone III + S-Adenosyl-L-homocysteine (R08151, EC 2.1.1.325). Catalysed by juvenile hormone-III synthase: jhamt.

Tetrahydrobiopterin biosynthesis, GTP => BH4 (module M00842, complete in this genome):
1) GTP <=> Formamidopyrimidine nucleoside triphosphate. GTP + H2O <=> Formamidopyrimidine nucleoside triphosphate (R00428, EC 3.5.4.16). Catalysed by GTP cyclohydrolase IA: Pu (122637792).
2) Formamidopyrimidine nucleoside triphosphate <=> 2,5-Diaminopyrimidine nucleoside triphosphate. Formamidopyrimidine nucleoside triphosphate + H2O <=> 2,5-Diaminopyrimidine nucleoside triphosphate + Formate (R05046, EC 3.5.4.16). Catalysed by GTP cyclohydrolase IA: Pu.
3) 2,5-Diaminopyrimidine nucleoside triphosphate <=> 2,5-Diamino-6-(5'-triphosphoryl-3',4'-trihydroxy-2'-oxopentyl)-amino-4-oxopyrimidine (R05048, EC 3.5.4.16). Catalysed by GTP cyclohydrolase IA: Pu.
4) 2,5-Diamino-6-(5'-triphosphoryl-3',4'-trihydroxy-2'-oxopentyl)-amino-4-oxopyrimidine <=> 7,8-Dihydroneopterin 3'-triphosphate. 7,8-Dihydroneopterin 3'-triphosphate + H2O <=> 2,5-Diamino-6-(5'-triphosphoryl-3',4'-trihydroxy-2'-oxopentyl)-amino-4-oxopyrimidine (R04639, EC 3.5.4.16). Catalysed by GTP cyclohydrolase IA: Pu.
5) 7,8-Dihydroneopterin 3'-triphosphate <=> 6-Pyruvoyltetrahydropterin. 7,8-Dihydroneopterin 3'-triphosphate <=> 6-Pyruvoyltetrahydropterin + Triphosphate (R04286, EC 4.2.3.12). Catalysed by 6-pyruvoyltetrahydropterin/6-carboxytetrahydropterin synthase: purple (122627377).
6) 6-Pyruvoyltetrahydropterin <=> Tetrahydrobiopterin. Tetrahydrobiopterin + 2 NADP+ <=> 6-Pyruvoyltetrahydropterin + 2 NADPH + 2 H+ (R08208, EC 1.1.1.153). Catalysed by sepiapterin reductase: Sptr (122627591).
